Lactobacillus delbrueckii subsp. lactis strain CNRZ700 (Tjmoutinho/Lactobacillus): Starch and sucrose metabolism
Organism: Lactobacillus delbrueckii subsp. lactis
10 reactions and 11 genes.
The model file names no subsystems; reactions are grouped by the subsystem or pathway that their identifiers have in BiGG, VMH, KEGG or MetaCyc, so a group may be only a fragment of its pathway.

1. alpha,alpha-Trehalose:orthophosphate beta-D-glucosyltransferase, EC 2.4.1.64
   Phosphate + TRHL <-> D-Glucose + beta-D-Glucose 1-phosphate  (cytosol)
   Genes: 29397_._10_._peg_._1274

2. Maltose:phosphate 1-beta-D-glucosyltransferase, EC 2.4.1.8
   Phosphate + Maltose <-> D-Glucose + beta-D-Glucose 1-phosphate  (cytosol)
   Genes: 29397_._10_._peg_._1274

3. alpha,alpha-Trehalose-6-phosphate phosphoglucohydrolase, EC 3.2.1.122, 3.2.1.93
   H2O + Trehalose 6-phosphate <-> D-Glucose + D-glucose-6-phosphate  (cytosol)
   Genes: 29397_._10_._peg_._1908

4. Maltodextrin glucosidase (maltotriose), EC 2.4.1.8, 3.2.1.20
   H2O + Amylotriose <-> D-Glucose + Maltose  (cytosol)
   Genes: 29397_._10_._peg_._1277

5. maltose glucohydrolase, EC 3.2.1.20
   H2O + Maltose -> 2 D-Glucose  (cytosol)
   Genes: 29397_._10_._peg_._1277 or 29397_._10_._peg_._1267

6. beta-D-Glucose 1-phosphate 1,6-phosphomutase, EC 5.4.2.6
   beta-D-Glucose 1-phosphate <-> beta-D-Glucose 6-phosphate  (cytosol)
   Genes: 29397_._10_._peg_._1273 or 29397_._10_._peg_._1273

7. Maltose-6'-phosphate 6-phosphoglucohydrolase, EC 3.2.1.122
   H2O + maltose-6-phosphate -> D-Glucose + D-glucose-6-phosphate  (cytosol)
   Genes: 29397_._10_._peg_._2043

8. sucrose:phosphate alpha-D-glucosyltransferase, EC 2.4.1.7
   Phosphate + Sucrose <-> D-Fructose + Glucose-1-phosphate  (cytosol)
   Genes: 29397_._10_._peg_._1100

9. ATP:alpha-D-glucose-1-phosphate adenylyltransferase, EC 2.7.7.27
   ATP + Glucose-1-phosphate <-> PPi + ADPglucose  (cytosol)
   Genes: 29397_._10_._peg_._1339 and 29397_._10_._peg_._1340

10. 3-phospho-D-glyceroyl-phosphate:alpha-D-glucose-1-phosphate 6-phosphotransferase, EC 2.7.1.106
   H+ + Glucose-1-phosphate + 1,3-Bisphospho-D-glycerate <-> 3-Phosphoglycerate + alpha-D-glucose-1,6-biphosphate  (cytosol)
   Genes: 29397_._10_._peg_._1346 or 29397_._10_._peg_._1443